One subsystem of iCTH669 (jonathanrsr/ChE-411-Project), a genome-scale metabolic model of an organism or community that the file does not name: 10 reactions and 11 genes.
The model file names no subsystems; reactions are grouped by the subsystem or pathway that their identifiers have in BiGG, VMH, KEGG or MetaCyc, so a group may be only a fragment of its pathway.

- S Adenosyl homocysteine c + H2O_c -> Adenosine_c + Homocysteine_c in the cytosol. Adenosylhomocysteinase (EC 3.3.1.1), encoded by GenBank_adenosylhomocysteinase_Clo1313_1057.
- 5 Methyltetrahydrofolate c + Homocysteine_c -> L Methionine c + Tetrahydrofolate_c in the cytosol. Methionine synthase (EC 2.1.1.13), encoded by GenBank_glycoside_hydrolase_family_13_domain_protein_Clo1313_1588 or GenBank_Dockerin_type_1_Clo1313_1587 or GenBank_Vitamin_B12_dependent_methionine_synthase_activation_region_Clo1313_1582 or GenBank_homocysteine_S__methyltransferase_Clo1313_1581 or GenBank_cobalamin_B12__binding_domain_protein_Clo1313_0372.
- ATP_c + H2O_c + L Methionine c -> S Adenosyl L methionine c + Phosphate_c + PPi_c in the cytosol. Methionine adenosyltransferase (EC 2.5.1.6), encoded by GenBank_S__adenosylmethionine_synthetase_Clo1313_2924.
- Homocysteine_c + 5 Methyltetrahydropteroyltri L glutamate c -> L Methionine c + Tetrahydropteroyltri L glutamate c in the cytosol. 5-methyltetrahydropteroyltriglutamate---homocysteine S-methyltransferase (EC 2.1.1.14), encoded by GenBank_homocysteine_S__methyltransferase_Clo1313_1581.
- L Homoserine c + Succinyl CoA c -> CoA_c + O Succinyl L homoserine c in the cytosol. Homoserine O-succinyltransferase (EC 2.3.1.46), encoded by GenBank_homoserine_O__succinyltransferase_Clo1313_2537.
- Acetyl CoA c + L Homoserine c <-> O Acetyl L homoserine c + CoA_c in the cytosol. Homoserine O trans acetylase (EC 2.3.1.31), encoded by GenBank_homoserine_O__succinyltransferase_Clo1313_2537.
- O Acetyl L homoserine c + H2S_c -> Acetate_c + Homocysteine_c in the cytosol. O-acetyl-L-homoserine:hydrogen sulfide S-(3-amino-3-carboxypropyl)transferase (EC 2.5.1.49), encoded by GenBank_O__acetylhomoserine/O__acetylserine_sulfhydrylase_Clo1313_2534 or GenBank_Cysteine_synthase_Clo1313_2335.
- O Acetyl L homoserine c + L Cysteine c <-> Acetate_c + Cystathionine_c + H plus c in the cytosol. O-Acetyl-L-homoserine succinate-lyase (EC 2.5.1.48), encoded by GenBank_Cys/Met_metabolism_pyridoxal__phosphate__dependent_protein_Clo1313_0388.
- Cystathionine_c + H plus c + Succinate_c <-> L Cysteine c + O Succinyl L homoserine c in the cytosol. O-Succinyl-L-homoserine succinate-lyase (adding cysteine) (EC 2.5.1.48), encoded by GenBank_Cys/Met_metabolism_pyridoxal__phosphate__dependent_protein_Clo1313_0388.
- H2S_c + O Succinyl L homoserine c -> Homocysteine_c + Succinate_c in the cytosol. O-succinyl-L-homoserine succinate-lyase (adding hydrogen sulfide) (EC 2.5.1.48, 2.5.1.-), encoded by GenBank_Cys/Met_metabolism_pyridoxal__phosphate__dependent_protein_Clo1313_0388.

Subsystem: Methionine Metabolism